Glutathione metabolism in Saccharomyces cerevisiae S288C
Subsystem of ecModel_batch (SysBioChalmers/workshops), a genome-scale metabolic model of Saccharomyces cerevisiae S288C. It holds 67 reactions and 28 genes.

reaction | equation | compartment | EC | gene rule | PMID
gamma-glutamylcysteine synthetase (No1) | ATP + L-cysteine + L-glutamate + 2.726e-08 prot_P32477 → ADP + H+ + L-gamma-glutamyl-L-cysteine + phosphate | cytoplasm | - | GSH1 [YJL101C] | -
glutathione synthetase (No1) | ATP + L-gamma-glutamyl-L-cysteine + L-glycine + 2.1368e-05 prot_Q08220 → ADP + glutathione + H+ + phosphate | cytoplasm | - | GSH2 [YOL049W] | -
g-glutamyltransferase (No1) | glutathione + L-alanine + 1.5432e-06 prot_Q05902 → L-cysteinylglycine + L-gamma-glutamyl-L-alanine | cytoplasm | - | ECM38 [YLR299W] | -
glutathione peridoxase (arm) | 2 glutathione + hydrogen peroxide → pmet_r_0483 | cytoplasm | - | URE2 [YNL229C] or GPX2 [YBR244W] or GRX1 [YCL035C] or GRX2 [YDR513W] or HYR1 [YIR037W] or GPX1 [YKL026C] | -
glutathione peridoxase (No1) | pmet_r_0483 + 4.1459e-07 prot_P23202 → glutathione disulfide + 2 H2O | cytoplasm | - | URE2 [YNL229C] | -
glutathione oxidoreductase (arm) | glutathione disulfide + H+ + NADPH → pmet_r_0481 | cytoplasm | - | (GRX1 [YCL035C] and GLR1 [YPL091W]) or (GRX3 [YDR098C] and GLR1 [YPL091W]) or (GRX2 [YDR513W] and GLR1 [YPL091W]) or (GRX4 [YER174C] and GLR1 [YPL091W]) | -
glutathione oxidoreductase (No1) | pmet_r_0481 + 3.0864e-07 prot_P25373 + 3.0864e-07 prot_P41921 → 2 glutathione + NADP(+) | cytoplasm | - | GRX1 [YCL035C] and GLR1 [YPL091W] | -
glucose 6-phosphate dehydrogenase (No1) | D-glucose 6-phosphate + NADP(+) + 4.3897e-07 prot_P11412 → 6-O-phosphono-D-glucono-1,5-lactone + H+ + NADPH | cytoplasm | - | ZWF1 [YNL241C] | -
isocitrate dehydrogenase (NADP) (No1) | isocitrate + NADP(+) + 4.7646e-06 prot_P41939 → 2-oxoglutarate + carbon dioxide + NADPH | cytoplasm | - | IDP2 [YLR174W] | -
isocitrate dehydrogenase (NADP) (reversible) (No1) | 2-oxoglutarate + carbon dioxide + NADPH + 3.858e-06 prot_P41939 → isocitrate + NADP(+) | cytoplasm | - | IDP2 [YLR174W] | -
phosphogluconate dehydrogenase (arm) | 6-phospho-D-gluconate + NADP(+) → pmet_r_0889 | cytoplasm | - | GND2 [YGR256W] or GND1 [YHR183W] | -
phosphogluconate dehydrogenase (No1) | pmet_r_0889 + 7.6313e-06 prot_P53319 → carbon dioxide + D-ribulose 5-phosphate + NADPH | cytoplasm | - | GND2 [YGR256W] | -
phosphogluconate dehydrogenase (No2) | pmet_r_0889 + 7.6313e-06 prot_P38720 → carbon dioxide + D-ribulose 5-phosphate + NADPH | cytoplasm | - | GND1 [YHR183W] | -
glutathione oxidoreductase (No2) | pmet_r_0481 + 3.0864e-07 prot_P41921 + 3.0864e-07 prot_Q03835 → 2 glutathione + NADP(+) | cytoplasm | - | GRX3 [YDR098C] and GLR1 [YPL091W] | -
glutathione oxidoreductase (No3) | pmet_r_0481 + 3.0864e-07 prot_P41921 + 3.0864e-07 prot_P17695 → 2 glutathione + NADP(+) | cytoplasm | - | GRX2 [YDR513W] and GLR1 [YPL091W] | -
glutathione oxidoreductase (No4) | pmet_r_0481 + 3.0864e-07 prot_P41921 + 3.0864e-07 prot_P32642 → 2 glutathione + NADP(+) | cytoplasm | - | GRX4 [YER174C] and GLR1 [YPL091W] | -
glutathione peridoxase (reversible) (arm) | glutathione disulfide + 2 H2O → pmet_r_0483_REV | cytoplasm | - | URE2 [YNL229C] or GPX2 [YBR244W] or GRX1 [YCL035C] or GRX2 [YDR513W] or HYR1 [YIR037W] or GPX1 [YKL026C] | -
glutathione peridoxase (reversible) (No1) | 4.1459e-07 prot_P23202 + pmet_r_0483_REV → 2 glutathione + hydrogen peroxide | cytoplasm | - | URE2 [YNL229C] | -
glutathione peridoxase (reversible) (No2) | 2.9026e-07 prot_P38143 + pmet_r_0483_REV → 2 glutathione + hydrogen peroxide | cytoplasm | - | GPX2 [YBR244W] | -
glutathione peridoxase (reversible) (No3) | 2.9026e-07 prot_P25373 + pmet_r_0483_REV → 2 glutathione + hydrogen peroxide | cytoplasm | - | GRX1 [YCL035C] | -
glutathione peridoxase (reversible) (No4) | 2.9026e-07 prot_P17695 + pmet_r_0483_REV → 2 glutathione + hydrogen peroxide | cytoplasm | - | GRX2 [YDR513W] | -
glutathione peridoxase (reversible) (No5) | 2.9026e-07 prot_P40581 + pmet_r_0483_REV → 2 glutathione + hydrogen peroxide | cytoplasm | - | HYR1 [YIR037W] | -
glutathione peridoxase (reversible) (No6) | 2.9026e-07 prot_P36014 + pmet_r_0483_REV → 2 glutathione + hydrogen peroxide | cytoplasm | - | GPX1 [YKL026C] | -
glutathione peridoxase (No2) | pmet_r_0483 + 2.9026e-07 prot_P38143 → glutathione disulfide + 2 H2O | cytoplasm | - | GPX2 [YBR244W] | -
glutathione peridoxase (No3) | 2.9026e-07 prot_P25373 + pmet_r_0483 → glutathione disulfide + 2 H2O | cytoplasm | - | GRX1 [YCL035C] | -
glutathione peridoxase (No4) | 2.9026e-07 prot_P17695 + pmet_r_0483 → glutathione disulfide + 2 H2O | cytoplasm | - | GRX2 [YDR513W] | -
glutathione peridoxase (No5) | pmet_r_0483 + 2.9026e-07 prot_P40581 → glutathione disulfide + 2 H2O | cytoplasm | - | HYR1 [YIR037W] | -
glutathione peridoxase (No6) | pmet_r_0483 + 2.9026e-07 prot_P36014 → glutathione disulfide + 2 H2O | cytoplasm | - | GPX1 [YKL026C] | -
glutathione oxidoreductase (No1) | glutathione disulfide [mitochondrion] + H+ [mitochondrion] + NADPH [mitochondrion] + 3.0864e-07 prot_P41921 [cytoplasm] + 3.0864e-07 prot_Q02784 [cytoplasm] → 2 glutathione [mitochondrion] + NADP(+) [mitochondrion] | several | - | GRX5 [YPL059W] and GLR1 [YPL091W] | -
isocitrate dehydrogenase (No1) | isocitrate [mitochondrion] + NADP(+) [mitochondrion] + 9.9206e-06 prot_P21954 [cytoplasm] → 2-oxoglutarate [mitochondrion] + carbon dioxide [mitochondrion] + NADPH [mitochondrion] | several | - | IDP1 [YDL066W] | -
isocitrate dehydrogenase (NADP+), peroxisomal (No1) | isocitrate [peroxisome] + NADP(+) [peroxisome] + 4.7646e-06 prot_P53982 [cytoplasm] → 2-oxoglutarate [peroxisome] + carbon dioxide [peroxisome] + NADPH [peroxisome] | several | - | IDP3 [YNL009W] | -
ornithine decarboxylase (No1) | H+ + ornithine + 6.6138e-05 prot_P08432 → carbon dioxide + putrescine | cytoplasm | - | SPE1 [YKL184W] | -
spermidine synthase (No1) | putrescine + S-adenosylmethioninamine + 0.0001462 prot_Q12074 → 5'-S-methyl-5'-thioadenosine + H+ + spermidine | cytoplasm | - | SPE3 [YPR069C] | -
spermine synthase (No1) | S-adenosylmethioninamine + spermidine + 8.6806e-06 prot_Q12455 → 5'-S-methyl-5'-thioadenosine + H+ + spermine | cytoplasm | - | SPE4 [YLR146C] | -
ribonucleotide reductase (arm) | ADP + TRX1 → pmet_r_0974 | cytoplasm | - | RNR1 [YER070W] or RNR4 [YGR180C] or RNR3 [YIL066C] or RNR2 [YJL026W] | -
ribonucleotide reductase (No1) | pmet_r_0974 + 0.00095785 prot_P21524 → dADP + H2O + TRX1 disulphide | cytoplasm | - | RNR1 [YER070W] | -
ribonucleotide reductase (No2) | pmet_r_0974 + 0.00095785 prot_P49723 → dADP + H2O + TRX1 disulphide | cytoplasm | - | RNR4 [YGR180C] | -
ribonucleotide reductase (No3) | pmet_r_0974 + 0.00095785 prot_P21672 → dADP + H2O + TRX1 disulphide | cytoplasm | - | RNR3 [YIL066C] | -
ribonucleotide reductase (No4) | pmet_r_0974 + 0.00095785 prot_P09938 → dADP + H2O + TRX1 disulphide | cytoplasm | - | RNR2 [YJL026W] | -
ribonucleotide reductase (arm) | ADP + TRX1 → pmet_r_0975 | nucleus | - | RNR1 [YER070W] or RNR4 [YGR180C] or RNR3 [YIL066C] or RNR2 [YJL026W] | -
ribonucleotide reductase (No1) | 0.00095785 prot_P21524 [cytoplasm] + pmet_r_0975 [nucleus] → dADP [nucleus] + H2O [nucleus] + TRX1 disulphide [nucleus] | several | - | RNR1 [YER070W] | -
ribonucleotide reductase (No2) | 0.00095785 prot_P49723 [cytoplasm] + pmet_r_0975 [nucleus] → dADP [nucleus] + H2O [nucleus] + TRX1 disulphide [nucleus] | several | - | RNR4 [YGR180C] | -
ribonucleotide reductase (No3) | 0.00095785 prot_P21672 [cytoplasm] + pmet_r_0975 [nucleus] → dADP [nucleus] + H2O [nucleus] + TRX1 disulphide [nucleus] | several | - | RNR3 [YIL066C] | -
ribonucleotide reductase (No4) | 0.00095785 prot_P09938 [cytoplasm] + pmet_r_0975 [nucleus] → dADP [nucleus] + H2O [nucleus] + TRX1 disulphide [nucleus] | several | - | RNR2 [YJL026W] | -
ribonucleotide reductase (arm) | CDP + TRX1 → pmet_r_0976 | cytoplasm | - | RNR1 [YER070W] or RNR4 [YGR180C] or RNR3 [YIL066C] or RNR2 [YJL026W] | -
ribonucleotide reductase (No1) | 0.00095785 prot_P21524 + pmet_r_0976 → dCDP + H2O + TRX1 disulphide | cytoplasm | - | RNR1 [YER070W] | -
ribonucleotide reductase (No2) | 0.00095785 prot_P49723 + pmet_r_0976 → dCDP + H2O + TRX1 disulphide | cytoplasm | - | RNR4 [YGR180C] | -
ribonucleotide reductase (No3) | 0.00095785 prot_P21672 + pmet_r_0976 → dCDP + H2O + TRX1 disulphide | cytoplasm | - | RNR3 [YIL066C] | -
ribonucleotide reductase (No4) | 0.00095785 prot_P09938 + pmet_r_0976 → dCDP + H2O + TRX1 disulphide | cytoplasm | - | RNR2 [YJL026W] | -
ribonucleotide reductase (arm) | CDP + TRX1 → pmet_r_0977 | nucleus | - | RNR1 [YER070W] or RNR4 [YGR180C] or RNR3 [YIL066C] or RNR2 [YJL026W] | -
ribonucleotide reductase (No1) | 0.00095785 prot_P21524 [cytoplasm] + pmet_r_0977 [nucleus] → dCDP [nucleus] + H2O [nucleus] + TRX1 disulphide [nucleus] | several | - | RNR1 [YER070W] | -
ribonucleotide reductase (No2) | 0.00095785 prot_P49723 [cytoplasm] + pmet_r_0977 [nucleus] → dCDP [nucleus] + H2O [nucleus] + TRX1 disulphide [nucleus] | several | - | RNR4 [YGR180C] | -
ribonucleotide reductase (No3) | 0.00095785 prot_P21672 [cytoplasm] + pmet_r_0977 [nucleus] → dCDP [nucleus] + H2O [nucleus] + TRX1 disulphide [nucleus] | several | - | RNR3 [YIL066C] | -
ribonucleotide reductase (No4) | 0.00095785 prot_P09938 [cytoplasm] + pmet_r_0977 [nucleus] → dCDP [nucleus] + H2O [nucleus] + TRX1 disulphide [nucleus] | several | - | RNR2 [YJL026W] | -
ribonucleotide reductase (arm) | GDP + TRX1 → pmet_r_0978 | cytoplasm | - | RNR1 [YER070W] or RNR4 [YGR180C] or RNR3 [YIL066C] or RNR2 [YJL026W] | -
ribonucleotide reductase (No1) | 0.00095785 prot_P21524 + pmet_r_0978 → dGDP + H2O + TRX1 disulphide | cytoplasm | - | RNR1 [YER070W] | -
ribonucleotide reductase (No2) | 0.00095785 prot_P49723 + pmet_r_0978 → dGDP + H2O + TRX1 disulphide | cytoplasm | - | RNR4 [YGR180C] | -
ribonucleotide reductase (No3) | 0.00095785 prot_P21672 + pmet_r_0978 → dGDP + H2O + TRX1 disulphide | cytoplasm | - | RNR3 [YIL066C] | -
ribonucleotide reductase (No4) | 0.00095785 prot_P09938 + pmet_r_0978 → dGDP + H2O + TRX1 disulphide | cytoplasm | - | RNR2 [YJL026W] | -
ribonucleotide reductase (arm) | GDP + TRX1 → pmet_r_0979 | nucleus | - | RNR1 [YER070W] or RNR4 [YGR180C] or RNR3 [YIL066C] or RNR2 [YJL026W] | -
ribonucleotide reductase (No1) | 0.00095785 prot_P21524 [cytoplasm] + pmet_r_0979 [nucleus] → dGDP [nucleus] + H2O [nucleus] + TRX1 disulphide [nucleus] | several | - | RNR1 [YER070W] | -
ribonucleotide reductase (No2) | 0.00095785 prot_P49723 [cytoplasm] + pmet_r_0979 [nucleus] → dGDP [nucleus] + H2O [nucleus] + TRX1 disulphide [nucleus] | several | - | RNR4 [YGR180C] | -
ribonucleotide reductase (No3) | 0.00095785 prot_P21672 [cytoplasm] + pmet_r_0979 [nucleus] → dGDP [nucleus] + H2O [nucleus] + TRX1 disulphide [nucleus] | several | - | RNR3 [YIL066C] | -
ribonucleotide reductase (No4) | 0.00095785 prot_P09938 [cytoplasm] + pmet_r_0979 [nucleus] → dGDP [nucleus] + H2O [nucleus] + TRX1 disulphide [nucleus] | several | - | RNR2 [YJL026W] | -
thioredoxin reductase (NADPH) (arm) | H+ + NADPH + TRX1 disulphide → pmet_r_1039 | mitochondrion | - | (TRX3 [YCR083W] and TRR2 [YHR106W]) or (TRX3 [YCR083W] and GLR1 [YPL091W]) | -
thioredoxin reductase (NADPH) (No1) | 8.3417e-06 prot_P25372 [cytoplasm] + pmet_r_1039 [mitochondrion] + 8.3417e-06 prot_P38816 [cytoplasm] → NADP(+) [mitochondrion] + TRX1 [mitochondrion] | several | - | TRX3 [YCR083W] and TRR2 [YHR106W] | -
thioredoxin reductase (NADPH) (No2) | 3.0864e-07 prot_P41921 [cytoplasm] + 3.0864e-07 prot_P25372 [cytoplasm] + pmet_r_1039 [mitochondrion] → NADP(+) [mitochondrion] + TRX1 [mitochondrion] | several | - | TRX3 [YCR083W] and GLR1 [YPL091W] | -

Genes: ECM38, GSH1, ZWF1, GRX1, GLR1, GRX3, GRX2, GRX4, GRX5, URE2, GPX2, HYR1, GPX1, GSH2, IDP2, IDP3, SPE1, GND2, GND1, RNR1, RNR4, RNR3, RNR2, SPE3, SPE4, TRX3, TRR2, IDP1